Sphingolipid metabolism in Lactobacillus sp. HMSC068F07
Subsystem of Lactobacillus sp. HMSC068F07 (Tjmoutinho/Lactobacillus), a genome-scale metabolic model of Lactobacillus sp. HMSC068F07. It holds 4 reactions and 3 genes.
The model file names no subsystems; reactions are grouped by the subsystem or pathway that their identifiers have in BiGG, VMH, KEGG or MetaCyc, so a group may be only a fragment of its pathway.

1. beta-D-Galactosyl-1,4-beta-D-glucosylceramide galactohydrolase (rxn11567_c), EC 3.2.1.23
   H2O + LacCer ⇌ Galactose + Glucocerebroside  (cytosol)
   Genes: 1739365_._3_._peg_._518

2. beta-D-Galactosyl-1,4-beta-D-glucosylceramide galactohydrolase (rxn02409_c), EC 3.2.1.23
   H2O + LacCer ⇌ beta D-Galactose + Glucocerebroside  (cytosol)
   Genes: 1739365_._3_._peg_._518

3. Sphingomyelin cholinephosphohydrolase (rxn01844_c), EC 3.1.4.12
   H2O + Sphingomyelin ⇌ H+ + Ceramide + Phosphocholine  (cytosol)
   Genes: 1739365_._3_._peg_._2052

4. Acylneuraminyl hydrolase (rxn02821_c), EC 3.2.1.18
   Neu5Ac + Cerebroside ⇌ H2O + GM4  (cytosol)
   Genes: 1739365_._3_._peg_._2595